De Novo Triacylglycerol Biosynthesis TG(18:0/22:0/18:1(9Z)) (SMP0152241)

Organism: Bos taurus
Category: Metabolite Pathway / Metabolic
Propagated by homology from SMP0018354

Summary
A triglyceride (TG, triacylglycerol, TAG, or triacylglyceride) is an ester derived from glycerol and three fatty acids. Triglycerides are the main constituents of body fat in humans and other animals, as well as vegetable fat. They are also present in the blood to enable the bidirectional transference of adipose fat and blood glucose from the liver, and are a major component of human skin oils. (Wikipedia) De novo biosynthesis of triglycerides is also known as the phosphatidic acid pathway, and it is mainly associated with the liver and adipose tissue. All membrane-localized enzymes are coloured dark green in the image. First, dihydroxyacetone phosphate (or glycerone phosphate) from glycolysis is used by the cytosolic enzyme glycerol-3-phosphate dehydrogenase [NAD(+)] to synthesize sn-glycerol 3-phosphate. Second, the mitochondrial outer membrane enzyme glycerol-3-phosphate acyltransferase esterifies an acyl-group to the sn-1 position of sn-glycerol 3-phosphate to form 1-acyl-sn-glycerol 3-phosphate (lysophosphatidic acid or LPA). The next three steps are localized to the endoplasmic reticulum membrane. The enzyme 1-acyl-sn-glycerol-3-phosphate acyltransferase converts LPA into phosphatidic acid (1,2-diacyl-sn-glycerol 3-phosphate) by esterifying an acyl-group to the sn-2 position of the glycerol backbone. Next, magnesium-dependent phosphatidate phosphatase catalyzes the conversion of phosphatidic acid into diacylglycerol. Last, the enzyme diacylglycerol O-acyltransferase synthesizes triacylglycerol from diacylglycerol and a fatty acyl-CoA.

Proteins
Glycerol-3-phosphate dehydrogenase [NAD(+)], cytoplasmic (GPD1, Q5EA88)

Metabolites
Coenzyme A; DG(18:0/22:0/0:0); Dihydroxyacetone phosphate; Docosanoyl-CoA; Glycerol 3-phosphate; Hydrogen Ion; LysoPA(18:0/0:0); NAD; NADH; Oleoyl-CoA; PA(18:0/22:0); Phosphate; Stearoyl-CoA; TG(18:0/22:0/18:1(9Z)); Water

Reactions among these elements
1. Dihydroxyacetone phosphate + NADH => Glycerol 3-phosphate + NAD; catalysed by Glycerol-3-phosphate dehydrogenase [NAD(+)], cytoplasmic (GPD1)
2. Stearoyl-CoA + Glycerol 3-phosphate => Coenzyme A + LysoPA(18:0/0:0); catalysed by Glycerol-3-phosphate acyltransferase (GNPAT), glycerol-3-phosphate acyltransferase
3. LysoPA(18:0/0:0) + Docosanoyl-CoA => Coenzyme A + PA(18:0/22:0); catalysed by 1-Acyl-sn-glycerol-3-phosphate acyltransferase (AGPAT1)
4. PA(18:0/22:0) + Water => DG(18:0/22:0/0:0) + Phosphate; catalysed by Phosphatidate phosphatase
5. DG(18:0/22:0/0:0) + Oleoyl-CoA => TG(18:0/22:0/18:1(9Z)) + Coenzyme A; catalysed by Diacylglycerol O-acyltransferase

References
PMID 16305752, PMID 16276094, PMID 11860120, PMID 19393038, PMID 11827942, PMID 12077321